# Lysine degradation - Shewanella sp. Arc9-LZ
KEGG pathway shea00310
Organism: Shewanella sp. Arc9-LZ (Prokaryotes > Bacteria > other Gammaproteobacteria > Shewanella)
Genes are placed on KEGG's reference pathway by orthology. The organism may not use every step.
Class: Metabolism > Amino acid metabolism

Reactions
  5-Aminopentanoate <=> 5-Oxopentanoate. 5-Aminopentanoate + 2-Oxoglutarate <=> 5-Oxopentanoate + L-Glutamate (R02274, EC 2.6.1.48). Catalysed by 4-aminobutyrate aminotransferase / (S)-3-amino-2-methylpropionate transaminase / 5-aminovalerate transaminase: gabT (GUY17_16050).
  5-Oxopentanoate <=> Glutarate. 5-Oxopentanoate + NAD+ + H2O <=> Glutarate + NADH + H+ (R02401, EC 1.2.1.20). Catalysed by succinate-semialdehyde dehydrogenase / glutarate-semialdehyde dehydrogenase: GUY17_09475, GUY17_10700, GUY17_11645, gabD (GUY17_16055).
  Crotonoyl-CoA => (S)-3-Hydroxybutanoyl-CoA. (S)-3-Hydroxybutanoyl-CoA <=> Crotonoyl-CoA + H2O (R03026, EC 4.2.1.17). Catalysed by 3-hydroxyacyl-CoA dehydrogenase / enoyl-CoA hydratase / 3-hydroxybutyryl-CoA epimerase: fadJ (GUY17_14300); 3-hydroxyacyl-CoA dehydrogenase / enoyl-CoA hydratase / 3-hydroxybutyryl-CoA epimerase / enoyl-CoA isomerase: fadB (GUY17_00065).
  (S)-3-Hydroxybutanoyl-CoA <=> Acetoacetyl-CoA. (S)-3-Hydroxybutanoyl-CoA + NAD+ <=> Acetoacetyl-CoA + NADH + H+ (R01975, EC 1.1.1.35). Catalysed by 3-hydroxyacyl-CoA dehydrogenase / enoyl-CoA hydratase / 3-hydroxybutyryl-CoA epimerase: fadJ; 3-hydroxyacyl-CoA dehydrogenase / enoyl-CoA hydratase / 3-hydroxybutyryl-CoA epimerase / enoyl-CoA isomerase: fadB.
  Acetoacetyl-CoA => Acetyl-CoA. 2 Acetyl-CoA <=> CoA + Acetoacetyl-CoA (R00238, EC 2.3.1.9). Catalysed by acetyl-CoA C-acetyltransferase: GUY17_13675.
  L-Lysine <=> D-Lysine (R00460, EC 5.1.1.10). Catalysed by amino-acid racemase: GUY17_09955.
  [Dihydrolipoyllysine-residue succinyltransferase] S-glutaryldihydrolipoyllysine => Glutaryl-CoA. Glutaryl-CoA + Enzyme N6-(dihydrolipoyl)lysine <=> CoA + [Dihydrolipoyllysine-residue succinyltransferase] S-glutaryldihydrolipoyllysine (R02571, EC 2.3.1.61). Catalysed by 2-oxoglutarate dehydrogenase E2 component (dihydrolipoamide succinyltransferase): odhB (GUY17_12425).
  Enzyme N6-(dihydrolipoyl)lysine => Enzyme N6-(lipoyl)lysine. Enzyme N6-(dihydrolipoyl)lysine + NAD+ <=> Enzyme N6-(lipoyl)lysine + NADH + H+ (R07618, EC 1.8.1.4). Catalysed by dihydrolipoyl dehydrogenase: lpdA (GUY17_19560).
